A KEGG organism pathway
Organism: Fretibacterium fastidiosum (Prokaryotes > Bacteria > Synergistota > Fretibacterium)
Derived from the reference map by orthology, which does not show that the pathway is active here.
Only part of this genome's gene assignments is listed here. (part 1 of 2)

## Reaction sequence 1
1. L-Aspartate <=> 4-Phospho-L-aspartate. ATP + L-Aspartate <=> ADP + 4-Phospho-L-aspartate (R00480, EC 2.7.2.4). Catalysed by aspartate kinase: SY1_24140.
2. 4-Phospho-L-aspartate <=> L-Aspartate 4-semialdehyde. L-Aspartate 4-semialdehyde + Orthophosphate + NADP+ <=> 4-Phospho-L-aspartate + NADPH + H+ (R02291, EC 1.2.1.11). Catalysed by aspartate-semialdehyde dehydrogenase: SY1_24160.
3. L-Aspartate 4-semialdehyde <=> L-Homoserine. L-Homoserine + NAD+ <=> L-Aspartate 4-semialdehyde + NADH + H+ (R01773, EC 1.1.1.3). Catalysed by homoserine dehydrogenase: SY1_24150. Alternatively: L-Homoserine + NADP+ <=> L-Aspartate 4-semialdehyde + NADPH + H+ (R01775, EC 1.1.1.3). Catalysed by homoserine dehydrogenase: SY1_24150.
4. L-Homoserine <=> O-Phospho-L-homoserine. ATP + L-Homoserine <=> ADP + O-Phospho-L-homoserine (R01771, EC 2.7.1.39). Catalysed by homoserine kinase: SY1_14870.
5. O-Phospho-L-homoserine <=> L-Threonine. O-Phospho-L-homoserine + H2O <=> L-Threonine + Orthophosphate (R01466, EC 4.2.3.1). Catalysed by threonine synthase: SY1_23320.

## Reaction sequence 2
1. Tetrahydrofolate <=> 5,10-Methylenetetrahydrofolate. 5,10-Methylenetetrahydrofolate + Glycine + H2O <=> Tetrahydrofolate + L-Serine (R00945, EC 2.1.2.1). Catalysed by glycine hydroxymethyltransferase: SY1_01910.
2. 5,10-Methylenetetrahydrofolate <=> 5,10-Methenyltetrahydrofolate. 5,10-Methylenetetrahydrofolate + NADP+ <=> 5,10-Methenyltetrahydrofolate + NADPH (R01220, EC 1.5.1.5). Catalysed by methylenetetrahydrofolate dehydrogenase (NADP+) / methenyltetrahydrofolate cyclohydrolase: SY1_09450.
3. 5,10-Methenyltetrahydrofolate <=> 10-Formyltetrahydrofolate. 5,10-Methenyltetrahydrofolate + H2O <=> 10-Formyltetrahydrofolate + H+ (R01655, EC 3.5.4.9). Catalysed by methylenetetrahydrofolate dehydrogenase (NADP+) / methenyltetrahydrofolate cyclohydrolase: SY1_09450; methenyltetrahydrofolate cyclohydrolase: SY1_04790.
4. 10-Formyltetrahydrofolate <=> Tetrahydrofolate. Tetrahydrofolate + Formate + ATP <=> ADP + Orthophosphate + 10-Formyltetrahydrofolate (R00943, EC 6.3.4.3). Catalysed by formate--tetrahydrofolate ligase: SY1_22780.

## Reaction sequence 3 (genes listed for only part of it)
1. Pyruvate + Thiamin diphosphate => 2-(alpha-Hydroxyethyl)thiamine diphosphate. Reaction R00014.
2. 2-(alpha-Hydroxyethyl)thiamine diphosphate + Enzyme N6-(lipoyl)lysine => [Dihydrolipoyllysine-residue acetyltransferase] S-acetyldihydrolipoyllysine + Thiamin diphosphate. Reaction R03270.
3. [Dihydrolipoyllysine-residue acetyltransferase] S-acetyldihydrolipoyllysine => Acetyl-CoA + Enzyme N6-(dihydrolipoyl)lysine. Reaction R02569.
* Alternative to steps 1-3: Pyruvate <=> Acetyl-CoA. Pyruvate + CoA + NAD+ <=> Acetyl-CoA + CO2 + NADH + H+ (R00209, EC 1.2.1.104). Catalysed by dihydrolipoyl dehydrogenase: SY1_22540. Alternatively: 2 Reduced ferredoxin + Acetyl-CoA + CO2 + 2 H+ <=> 2 Oxidized ferredoxin + Pyruvate + CoA (R01196, EC 1.2.7.1, 1.2.7.11). Catalysed by 2-oxoglutarate/2-oxoacid ferredoxin oxidoreductase subunit alpha: SY1_13290, SY1_19370; 2-oxoglutarate/2-oxoacid ferredoxin oxidoreductase subunit beta: SY1_13300, SY1_19380; pyruvate-ferredoxin/flavodoxin oxidoreductase: SY1_12610. Alternatively: Pyruvate + CoA + Oxidized flavodoxin <=> Acetyl-CoA + CO2 + Reduced flavodoxin (R10866, EC 1.2.8.1). Catalysed by pyruvate-ferredoxin/flavodoxin oxidoreductase: SY1_12610.
4. Enzyme N6-(dihydrolipoyl)lysine <=> Enzyme N6-(lipoyl)lysine. Enzyme N6-(dihydrolipoyl)lysine + NAD+ <=> Enzyme N6-(lipoyl)lysine + NADH + H+ (R07618, EC 1.8.1.4). Catalysed by dihydrolipoyl dehydrogenase: SY1_22540.

## Reaction sequence 4
1. GDP-mannose <=> GDP-4-dehydro-6-deoxy-D-mannose. GDP-mannose <=> GDP-4-dehydro-6-deoxy-D-mannose + H2O (R00888, EC 4.2.1.47). Catalysed by GDPmannose 4,6-dehydratase: SY1_21610.
2. GDP-4-dehydro-6-deoxy-D-mannose <=> GDP-L-fucose. GDP-L-fucose + NADP+ <=> GDP-4-dehydro-6-deoxy-D-mannose + NADPH + H+ (R05692, EC 1.1.1.271). Catalysed by GDP-L-fucose synthase: SY1_21620.

## Reaction sequence 5 (genes listed for only part of it)
1. alpha-D-Glucose <=> alpha-D-Glucose 6-phosphate. ATP + alpha-D-Glucose <=> ADP + alpha-D-Glucose 6-phosphate (R01786, EC 2.7.1.2). Catalysed by glucokinase: SY1_10090.
2. alpha-D-Glucose 6-phosphate <=> D-Fructose 6-phosphate (R13199, EC 5.3.1.9). Catalysed by glucose-6-phosphate isomerase: SY1_12720.
3. D-Fructose 6-phosphate <=> D-Fructose 1,6-bisphosphate. ATP + D-Fructose 6-phosphate <=> ADP + D-Fructose 1,6-bisphosphate (R00756, EC 2.7.1.11). Catalysed by 6-phosphofructokinase 1: SY1_08210; ATP-dependent phosphofructokinase / diphosphate-dependent phosphofructokinase: SY1_23480.
4. D-Fructose 1,6-bisphosphate <=> Glycerone phosphate + D-Glyceraldehyde 3-phosphate (R01068, EC 4.1.2.13). Catalysed by fructose-bisphosphate aldolase, class I: SY1_15090.
5. Glycerone phosphate <=> D-Glyceraldehyde 3-phosphate. D-Glyceraldehyde 3-phosphate <=> Glycerone phosphate (R01015, EC 5.3.1.1). Catalysed by triosephosphate isomerase (TIM): SY1_21680.
6. D-Glyceraldehyde 3-phosphate <=> 3-Phospho-D-glyceroyl phosphate. D-Glyceraldehyde 3-phosphate + Orthophosphate + NAD+ <=> 3-Phospho-D-glyceroyl phosphate + NADH + H+ (R01061, EC 1.2.1.12). Catalysed by glyceraldehyde 3-phosphate dehydrogenase (phosphorylating): SY1_23600.
7. 3-Phospho-D-glyceroyl phosphate <=> 3-Phospho-D-glycerate. ATP + 3-Phospho-D-glycerate <=> ADP + 3-Phospho-D-glyceroyl phosphate (R01512, EC 2.7.2.3). Catalysed by phosphoglycerate kinase: SY1_21670.
8. 3-Phospho-D-glycerate <=> 2-Phospho-D-glycerate. Reaction R01518.
9. 2-Phospho-D-glycerate <=> Phosphoenolpyruvate. 2-Phospho-D-glycerate <=> Phosphoenolpyruvate + H2O (R00658, EC 4.2.1.11). Catalysed by enolase 1/2/3: SY1_07860.
10. Phosphoenolpyruvate <=> Pyruvate. ATP + Pyruvate <=> ADP + Phosphoenolpyruvate (R00200, EC 2.7.1.40). Catalysed by pyruvate kinase: SY1_21020.

## Reaction sequence 6 (genes listed for only part of it)
1. Oxaloacetate <=> Phosphoenolpyruvate. ATP + Oxaloacetate <=> ADP + Phosphoenolpyruvate + CO2 (R00341, EC 4.1.1.49). Catalysed by phosphoenolpyruvate carboxykinase (ATP): SY1_02050.
2. Phosphoenolpyruvate <=> 2-Phospho-D-glycerate. Reaction R00658 (SY1_07860), as in step 9 of reaction sequence 5.
3. 2-Phospho-D-glycerate <=> 3-Phospho-D-glycerate. Reaction R01518.
4. 3-Phospho-D-glycerate <=> 3-Phospho-D-glyceroyl phosphate. Reaction R01512 (SY1_21670), as in step 7 of reaction sequence 5.
5. 3-Phospho-D-glyceroyl phosphate <=> D-Glyceraldehyde 3-phosphate. Reaction R01061 (SY1_23600), as in step 6 of reaction sequence 5.
6. D-Glyceraldehyde 3-phosphate <=> Glycerone phosphate. Reaction R01015 (SY1_21680), as in step 5 of reaction sequence 5.
7. Glycerone phosphate + D-Glyceraldehyde 3-phosphate <=> D-Fructose 1,6-bisphosphate. Reaction R01068 (SY1_15090), as in step 4 of reaction sequence 5.
8. D-Fructose 1,6-bisphosphate <=> D-Fructose 6-phosphate. D-Fructose 1,6-bisphosphate + H2O <=> D-Fructose 6-phosphate + Orthophosphate (R00762, EC 3.1.3.11). Catalysed by fructose-1,6-bisphosphatase II: SY1_01900.

## Reaction sequence 7 (genes listed for only part of it)
1. L-Aspartate <=> 4-Phospho-L-aspartate. Reaction R00480 (SY1_24140), as in step 1 of reaction sequence 1.
2. 4-Phospho-L-aspartate <=> L-Aspartate 4-semialdehyde. Reaction R02291 (SY1_24160), as in step 2 of reaction sequence 1.
3. L-Aspartate 4-semialdehyde <=> (2S,4S)-4-Hydroxy-2,3,4,5-tetrahydrodipicolinate. Reaction R10147.
4. (2S,4S)-4-Hydroxy-2,3,4,5-tetrahydrodipicolinate <=> 2,3,4,5-Tetrahydrodipicolinate. Reaction R04198 or R04199.
5. 2,3,4,5-Tetrahydrodipicolinate <=> LL-2,6-Diaminoheptanedioate. Reaction R07613.
6. LL-2,6-Diaminoheptanedioate <=> meso-2,6-Diaminoheptanedioate (R02735, EC 5.1.1.7). Catalysed by diaminopimelate epimerase: SY1_14630.
7. meso-2,6-Diaminoheptanedioate <=> L-Lysine. meso-2,6-Diaminoheptanedioate <=> L-Lysine + CO2 (R00451, EC 4.1.1.20). Catalysed by diaminopimelate decarboxylase: SY1_23680.

## Reaction sequence 8
1. Chorismate <=> Prephenate (R01715, EC 5.4.99.5). Catalysed by chorismate mutase / prephenate dehydratase: SY1_14790.
2. Prephenate <=> 3-(4-Hydroxyphenyl)pyruvate. Prephenate + NAD+ <=> 3-(4-Hydroxyphenyl)pyruvate + CO2 + NADH + H+ (R01728, EC 1.3.1.12). Catalysed by prephenate dehydrogenase: SY1_14840.
3. 3-(4-Hydroxyphenyl)pyruvate <=> L-Tyrosine. L-Tyrosine + 2-Oxoglutarate <=> 3-(4-Hydroxyphenyl)pyruvate + L-Glutamate (R00734, EC 2.6.1.9). Catalysed by histidinol-phosphate aminotransferase: SY1_20750.

## Reaction sequence 9 (genes listed for only part of it)
1. UMP <=> UDP. ATP + UMP <=> ADP + UDP (R00158, EC 2.7.4.22). Catalysed by uridylate kinase: SY1_07490.
2. UDP <=> UTP. Reaction R00156.
3. UTP <=> CTP. ATP + UTP + Ammonia <=> ADP + Orthophosphate + CTP (R00571, EC 6.3.4.2). Catalysed by CTP synthase: SY1_08170. Alternatively: ATP + UTP + L-Glutamine + H2O <=> ADP + Orthophosphate + CTP + L-Glutamate (R00573, EC 6.3.4.2). Catalysed by CTP synthase: SY1_08170.
4. CTP <=> CDP. Reaction R00570.

## Reaction sequence 10 (genes listed for only part of it)
1. L-Histidine <=> Urocanate. L-Histidine <=> Urocanate + Ammonia (R01168, EC 4.3.1.3). Catalysed by histidine ammonia-lyase: SY1_03200.
2. Urocanate <=> 4-Imidazolone-5-propanoate. 4-Imidazolone-5-propanoate <=> Urocanate + H2O (R02914, EC 4.2.1.49). Catalysed by urocanate hydratase: SY1_05900.
3. 4-Imidazolone-5-propanoate <=> N-Formimino-L-glutamate. 4-Imidazolone-5-propanoate + H2O <=> N-Formimino-L-glutamate (R02288, EC 3.5.2.7). Catalysed by imidazolonepropionase: SY1_09400.
4. N-Formimino-L-glutamate <=> N-Formyl-L-glutamate. Reaction R02286.
5. N-Formyl-L-glutamate <=> L-Glutamate. Reaction R00525.

## Reaction sequence 11 (genes listed for only part of it)
1. D-Fructose 6-phosphate <=> D-Mannose 6-phosphate. D-Mannose 6-phosphate <=> D-Fructose 6-phosphate (R00772, EC 5.3.1.8). Catalysed by mannose-6-phosphate isomerase: SY1_15260.
2. D-Mannose 6-phosphate <=> D-Mannose 1-phosphate (R01818, EC 5.4.2.8). Catalysed by phosphomannomutase / phosphoglucomutase: SY1_23220.
3. D-Mannose 1-phosphate <=> GDP-mannose. Reaction R00885.
4. GDP-mannose <=> GDP-4-dehydro-6-deoxy-D-mannose. Reaction R00888 (SY1_21610), as in step 1 of reaction sequence 4.
5. GDP-4-dehydro-6-deoxy-D-mannose <=> GDP-4-amino-4,6-dideoxy-alpha-D-mannose. Reaction R10460.

## Reaction sequence 12 (genes listed for only part of it)
1. 3-Phospho-D-glycerate <=> 3-Phosphonooxypyruvate. 3-Phospho-D-glycerate + NAD+ <=> 3-Phosphonooxypyruvate + NADH + H+ (R01513, EC 1.1.1.95). Catalysed by D-3-phosphoglycerate dehydrogenase / 2-oxoglutarate reductase: SY1_06200.
2. 3-Phosphonooxypyruvate <=> O-Phospho-L-serine. Reaction R04173.
3. O-Phospho-L-serine <=> L-Serine. O-Phospho-L-serine + H2O <=> L-Serine + Orthophosphate (R00582, EC 3.1.3.3). Catalysed by phosphoserine phosphatase: SY1_15330.

## Reaction sequence 13 (genes listed for only part of it)
1. IMP <=> N6-(1,2-Dicarboxyethyl)-AMP. GTP + IMP + L-Aspartate <=> GDP + Orthophosphate + N6-(1,2-Dicarboxyethyl)-AMP (R01135, EC 6.3.4.4). Catalysed by adenylosuccinate synthase: SY1_22570.
2. N6-(1,2-Dicarboxyethyl)-AMP <=> AMP. Reaction R01083.
3. AMP <=> ADP. ATP + AMP <=> 2 ADP (R00127, EC 2.7.4.3). Catalysed by adenylate kinase: SY1_08650.
4. ADP <=> ATP. Reaction R00331.

## Reaction sequence 14 (genes listed for only part of it)
1. IMP <=> Xanthosine 5'-phosphate. IMP + NAD+ + H2O <=> Xanthosine 5'-phosphate + NADH + H+ (R01130, EC 1.1.1.205). Catalysed by IMP dehydrogenase: SY1_15340.
2. Xanthosine 5'-phosphate <=> GMP. Reaction R01230 or R01231.
3. GMP <=> GDP. ATP + GMP <=> ADP + GDP (R00332, EC 2.7.4.8). Catalysed by guanylate kinase: SY1_13080.
4. GDP <=> GTP. Reaction R00330.

## Reaction sequence 15 (genes listed for only part of it)
1. D-Ribulose 5-phosphate <=> D-Arabinose 5-phosphate. D-Arabinose 5-phosphate <=> D-Ribulose 5-phosphate (R01530, EC 5.3.1.13). Catalysed by arabinose-5-phosphate isomerase: SY1_23950.
2. D-Arabinose 5-phosphate <=> 3-Deoxy-D-manno-octulosonate 8-phosphate. Reaction R03254.
3. 3-Deoxy-D-manno-octulosonate 8-phosphate <=> 3-Deoxy-D-manno-octulosonate. Reaction R03350.
4. 3-Deoxy-D-manno-octulosonate <=> CMP-3-deoxy-D-manno-octulosonate. CTP + 3-Deoxy-D-manno-octulosonate <=> Diphosphate + CMP-3-deoxy-D-manno-octulosonate (R03351, EC 2.7.7.38). Catalysed by 3-deoxy-manno-octulosonate cytidylyltransferase (CMP-KDO synthetase): SY1_23940.

## Reaction sequence 16 (genes listed for only part of it)
1. Phosphatidate <=> CDP-diacylglycerol. Reaction R01799.
2. CDP-diacylglycerol <=> Phosphatidylserine. CDP-diacylglycerol + L-Serine <=> CMP + Phosphatidylserine (R01800, EC 2.7.8.8). Catalysed by CDP-diacylglycerol---serine O-phosphatidyltransferase: SY1_03480.
3. Phosphatidylserine <=> Phosphatidylethanolamine. Phosphatidylserine <=> Phosphatidylethanolamine + CO2 (R02055, EC 4.1.1.65). Catalysed by phosphatidylserine decarboxylase: SY1_03470.

## Reaction sequence 17
1. Starch <=> D-Glucose 1-phosphate. Starch + Orthophosphate <=> Amylose + D-Glucose 1-phosphate (R02111, EC 2.4.1.1). Catalysed by glycogen phosphorylase: SY1_01880.
2. D-Glucose 1-phosphate <=> D-Glucose 6-phosphate (R08639, EC 5.4.2.2). Catalysed by phosphomannomutase / phosphoglucomutase: SY1_23220.

## Reaction sequence 18 (genes listed for only part of it)
1. Octanoyl-[acp] <=> [Lipoyl-carrier protein E2]-N6-octanoyl-L-lysine. Reaction R12427.
2. [Lipoyl-carrier protein E2]-N6-octanoyl-L-lysine <=> Enzyme N6-(dihydrolipoyl)lysine. [Lipoyl-carrier protein E2]-N6-octanoyl-L-lysine + [Fe-S] cluster scaffold protein carrying a [4Fe-4S]2+ cluster + 2 S-Adenosyl-L-methionine + 2 Reduced [2Fe-2S] ferredoxin + 8 H+ <=> Enzyme N6-(dihydrolipoyl)lysine + [Fe-S] cluster scaffold protein + 2 Hydrogen sulfide + 4 Fe2+ + 2 L-Methionine + 2 5'-Deoxyadenosine + 2 Oxidized [2Fe-2S] ferredoxin (R12423, EC 2.8.1.8). Catalysed by lipoyl synthase: SY1_04200.
3. From the substrate of step 1: Octanoyl-[acp] <=> [Glycine cleavage system H]-N6-octanoyl-L-lysine. Reaction R12428.
4. [Glycine cleavage system H]-N6-octanoyl-L-lysine <=> Dihydrolipoylprotein. [Glycine cleavage system H]-N6-octanoyl-L-lysine + [Fe-S] cluster scaffold protein carrying a [4Fe-4S]2+ cluster + 2 S-Adenosyl-L-methionine + 2 Reduced [2Fe-2S] ferredoxin + 8 H+ <=> Dihydrolipoylprotein + [Fe-S] cluster scaffold protein + 2 Hydrogen sulfide + 4 Fe2+ + 2 L-Methionine + 2 5'-Deoxyadenosine + 2 Oxidized [2Fe-2S] ferredoxin (R12424, EC 2.8.1.8). Catalysed by lipoyl synthase: SY1_04200.

## Reaction sequence 19 (genes listed for only part of it)
1. GMP <=> Guanosine. GMP + H2O <=> Guanosine + Orthophosphate (R01227, EC 3.1.3.5). Catalysed by 5'-nucleotidase / UDP-sugar diphosphatase: SY1_15220.
2. Guanosine <=> Guanine. Guanosine + Orthophosphate <=> Guanine + alpha-D-Ribose 1-phosphate (R02147, EC 2.4.2.1). Catalysed by purine-nucleoside phosphorylase: SY1_11580.
3. Guanine <=> Xanthine. Reaction R01676.
4. Xanthine <=> Urate. Reaction R02103 or R02107.

## Further reactions
* Acetyl-[acyl-carrier protein] + Malonyl-[acyl-carrier protein] <=> Acetoacetyl-[acp]. Acetyl-[acyl-carrier protein] + Malonyl-[acyl-carrier protein] <=> Acetoacetyl-[acp] + CO2 + Acyl-carrier protein (R04355, EC 2.3.1.179). Catalysed by 3-oxoacyl-[acyl-carrier-protein] synthase II: SY1_06730.
* Acetoacetyl-[acp] <=> (3R)-3-Hydroxybutanoyl-[acyl-carrier protein]. (3R)-3-Hydroxybutanoyl-[acyl-carrier protein] + NADP+ <=> Acetoacetyl-[acp] + NADPH + H+ (R04533, EC 1.1.1.100). Catalysed by 3-oxoacyl-[acyl-carrier protein] reductase: SY1_06100.
* But-2-enoyl-[acyl-carrier protein] <=> Butyryl-[acp]. Butyryl-[acp] + NAD+ <=> But-2-enoyl-[acyl-carrier protein] + NADH + H+ (R04429, EC 1.3.1.9). Catalysed by enoyl-[acyl-carrier protein] reductase II: SY1_06770.
* Butyryl-[acp] + Malonyl-[acyl-carrier protein] <=> 3-Oxohexanoyl-[acp]. Butyryl-[acp] + Malonyl-[acyl-carrier protein] <=> 3-Oxohexanoyl-[acp] + CO2 + Acyl-carrier protein (R04952, EC 2.3.1.179). Catalysed by 3-oxoacyl-[acyl-carrier-protein] synthase II: SY1_06730.
* 3-Oxohexanoyl-[acp] <=> (3R)-3-Hydroxyhexanoyl-[acyl-carrier protein]. (3R)-3-Hydroxyhexanoyl-[acyl-carrier protein] + NADP+ <=> 3-Oxohexanoyl-[acp] + NADPH + H+ (R04953, EC 1.1.1.100). Catalysed by 3-oxoacyl-[acyl-carrier protein] reductase: SY1_06100.
* trans-Hex-2-enoyl-[acp] <=> Hexanoyl-[acp]. Hexanoyl-[acp] + NAD+ <=> trans-Hex-2-enoyl-[acp] + NADH + H+ (R04955, EC 1.3.1.9). Catalysed by enoyl-[acyl-carrier protein] reductase II: SY1_06770.
* Hexanoyl-[acp] + Malonyl-[acyl-carrier protein] <=> 3-Oxooctanoyl-[acp]. Hexanoyl-[acp] + Malonyl-[acyl-carrier protein] <=> 3-Oxooctanoyl-[acp] + CO2 + Acyl-carrier protein (R04957, EC 2.3.1.179). Catalysed by 3-oxoacyl-[acyl-carrier-protein] synthase II: SY1_06730.
* 3-Oxooctanoyl-[acp] <=> (3R)-3-Hydroxyoctanoyl-[acyl-carrier protein]. (3R)-3-Hydroxyoctanoyl-[acyl-carrier protein] + NADP+ <=> 3-Oxooctanoyl-[acp] + NADPH + H+ (R04536, EC 1.1.1.100). Catalysed by 3-oxoacyl-[acyl-carrier protein] reductase: SY1_06100.
* trans-Oct-2-enoyl-[acp] <=> Octanoyl-[acp]. Octanoyl-[acp] + NAD+ <=> trans-Oct-2-enoyl-[acp] + NADH + H+ (R04958, EC 1.3.1.9). Catalysed by enoyl-[acyl-carrier protein] reductase II: SY1_06770.
* Octanoyl-[acp] + Malonyl-[acyl-carrier protein] <=> 3-Oxodecanoyl-[acp]. Octanoyl-[acp] + Malonyl-[acyl-carrier protein] <=> 3-Oxodecanoyl-[acp] + CO2 + Acyl-carrier protein (R04960, EC 2.3.1.179). Catalysed by 3-oxoacyl-[acyl-carrier-protein] synthase II: SY1_06730.
* 3-Oxodecanoyl-[acp] <=> (3R)-3-Hydroxydecanoyl-[acyl-carrier protein]. (3R)-3-Hydroxydecanoyl-[acyl-carrier protein] + NADP+ <=> 3-Oxodecanoyl-[acp] + NADPH (R04534, EC 1.1.1.100). Catalysed by 3-oxoacyl-[acyl-carrier protein] reductase: SY1_06100.
* trans-Dec-2-enoyl-[acp] <=> Decanoyl-[acp]. Decanoyl-[acp] + NAD+ <=> trans-Dec-2-enoyl-[acp] + NADH + H+ (R04961, EC 1.3.1.9). Catalysed by enoyl-[acyl-carrier protein] reductase II: SY1_06770.
* Decanoyl-[acp] + Malonyl-[acyl-carrier protein] <=> 3-Oxododecanoyl-[acp]. Decanoyl-[acp] + Malonyl-[acyl-carrier protein] <=> 3-Oxododecanoyl-[acp] + CO2 + Acyl-carrier protein (R04963, EC 2.3.1.179). Catalysed by 3-oxoacyl-[acyl-carrier-protein] synthase II: SY1_06730.
* 3-Oxododecanoyl-[acp] <=> (3R)-3-Hydroxydodecanoyl-[acyl-carrier protein]. (3R)-3-Hydroxydodecanoyl-[acyl-carrier protein] + NADP+ <=> 3-Oxododecanoyl-[acp] + NADPH + H+ (R04964, EC 1.1.1.100). Catalysed by 3-oxoacyl-[acyl-carrier protein] reductase: SY1_06100.
* trans-Dodec-2-enoyl-[acp] <=> Dodecanoyl-[acyl-carrier protein]. Dodecanoyl-[acyl-carrier protein] + NAD+ <=> trans-Dodec-2-enoyl-[acp] + NADH + H+ (R04724, EC 1.3.1.9). Catalysed by enoyl-[acyl-carrier protein] reductase II: SY1_06770.
* Dodecanoyl-[acyl-carrier protein] + Malonyl-[acyl-carrier protein] <=> 3-Oxotetradecanoyl-[acp]. Dodecanoyl-[acyl-carrier protein] + Malonyl-[acyl-carrier protein] <=> 3-Oxotetradecanoyl-[acp] + CO2 + Acyl-carrier protein (R04726, EC 2.3.1.179). Catalysed by 3-oxoacyl-[acyl-carrier-protein] synthase II: SY1_06730.
* 3-Oxotetradecanoyl-[acp] <=> (3R)-3-Hydroxytetradecanoyl-[acyl-carrier protein]. (3R)-3-Hydroxytetradecanoyl-[acyl-carrier protein] + NADP+ <=> 3-Oxotetradecanoyl-[acp] + NADPH + H+ (R04566, EC 1.1.1.100). Catalysed by 3-oxoacyl-[acyl-carrier protein] reductase: SY1_06100.
* trans-Tetradec-2-enoyl-[acp] <=> Tetradecanoyl-[acp]. Tetradecanoyl-[acp] + NAD+ <=> trans-Tetradec-2-enoyl-[acp] + NADH + H+ (R04966, EC 1.3.1.9). Catalysed by enoyl-[acyl-carrier protein] reductase II: SY1_06770.
* Tetradecanoyl-[acp] + Malonyl-[acyl-carrier protein] <=> 3-Oxohexadecanoyl-[acp]. Tetradecanoyl-[acp] + Malonyl-[acyl-carrier protein] <=> 3-Oxohexadecanoyl-[acp] + CO2 + Acyl-carrier protein (R04968, EC 2.3.1.179). Catalysed by 3-oxoacyl-[acyl-carrier-protein] synthase II: SY1_06730.
* 3-Oxohexadecanoyl-[acp] <=> (3R)-3-Hydroxypalmitoyl-[acyl-carrier protein]. (3R)-3-Hydroxypalmitoyl-[acyl-carrier protein] + NADP+ <=> 3-Oxohexadecanoyl-[acp] + NADPH + H+ (R04543, EC 1.1.1.100). Catalysed by 3-oxoacyl-[acyl-carrier protein] reductase: SY1_06100.
* trans-Hexadec-2-enoyl-[acp] <=> Hexadecanoyl-[acp]. Hexadecanoyl-[acp] + NAD+ <=> trans-Hexadec-2-enoyl-[acp] + NADH + H+ (R04969, EC 1.3.1.9). Catalysed by enoyl-[acyl-carrier protein] reductase II: SY1_06770.
* (R)-Methylmalonyl-CoA <=> Succinyl-CoA (R00833, EC 5.4.99.2). Catalysed by methylmalonyl-CoA mutase: SY1_20260.
* Malonyl-CoA + Acyl-carrier protein <=> Malonyl-[acyl-carrier protein]. Malonyl-CoA + Acyl-carrier protein <=> CoA + Malonyl-[acyl-carrier protein] (R01626, EC 2.3.1.39). Catalysed by [acyl-carrier-protein] S-malonyltransferase: SY1_06760.
* Propanal <=> Propanoyl-CoA. Propanal + NAD+ + CoA <=> Propanoyl-CoA + NADH + H+ (R09097, EC 1.2.1.87). Catalysed by propionaldehyde dehydrogenase: SY1_15720.
* Pyruvate <=> Phosphoenolpyruvate. ATP + Pyruvate + Orthophosphate <=> AMP + Phosphoenolpyruvate + Diphosphate (R00206, EC 2.7.9.1). Catalysed by pyruvate, orthophosphate dikinase: SY1_06350.
* Succinyl-CoA <=> 2-Oxoglutarate. 2 Reduced ferredoxin + Succinyl-CoA + CO2 + 2 H+ <=> 2 Oxidized ferredoxin + 2-Oxoglutarate + CoA (R01197, EC 1.2.7.11, 1.2.7.3). Catalysed by 2-oxoglutarate/2-oxoacid ferredoxin oxidoreductase subunit alpha: SY1_13290, SY1_19370; 2-oxoglutarate/2-oxoacid ferredoxin oxidoreductase subunit beta: SY1_13300, SY1_19380; 2-oxoglutarate ferredoxin oxidoreductase subunit delta: SY1_19360; 2-oxoglutarate ferredoxin oxidoreductase subunit gamma: SY1_19390.
* D-Erythrose 4-phosphate + Glycerone phosphate <=> Sedoheptulose 1,7-bisphosphate. Sedoheptulose 1,7-bisphosphate <=> Glycerone phosphate + D-Erythrose 4-phosphate (R01829, EC 4.1.2.13). Catalysed by fructose-bisphosphate aldolase, class I: SY1_15090.
* GTP <=> Formamidopyrimidine nucleoside triphosphate. GTP + H2O <=> Formamidopyrimidine nucleoside triphosphate (R00428, EC 3.5.4.16). Catalysed by GTP cyclohydrolase IB: SY1_21810.
* Formamidopyrimidine nucleoside triphosphate <=> 2,5-Diaminopyrimidine nucleoside triphosphate. Formamidopyrimidine nucleoside triphosphate + H2O <=> 2,5-Diaminopyrimidine nucleoside triphosphate + Formate (R05046, EC 3.5.4.16). Catalysed by GTP cyclohydrolase IB: SY1_21810.
* 2,5-Diaminopyrimidine nucleoside triphosphate <=> 2,5-Diamino-6-(5'-triphosphoryl-3',4'-trihydroxy-2'-oxopentyl)-amino-4-oxopyrimidine (R05048, EC 3.5.4.16). Catalysed by GTP cyclohydrolase IB: SY1_21810.
* 2,5-Diamino-6-(5'-triphosphoryl-3',4'-trihydroxy-2'-oxopentyl)-amino-4-oxopyrimidine <=> 7,8-Dihydroneopterin 3'-triphosphate. 7,8-Dihydroneopterin 3'-triphosphate + H2O <=> 2,5-Diamino-6-(5'-triphosphoryl-3',4'-trihydroxy-2'-oxopentyl)-amino-4-oxopyrimidine (R04639, EC 3.5.4.16). Catalysed by GTP cyclohydrolase IB: SY1_21810.
* L-Methionine <=> S-Adenosyl-L-methionine. Orthophosphate + Diphosphate + S-Adenosyl-L-methionine <=> ATP + L-Methionine + H2O (R00177, EC 2.5.1.6). Catalysed by S-adenosylmethionine synthetase: SY1_21380.
* S-Adenosylmethioninamine <=> 5'-Methylthioadenosine. S-Adenosylmethioninamine + Putrescine <=> 5'-Methylthioadenosine + Spermidine (R01920, EC 2.5.1.16). Catalysed by spermidine synthase: SY1_23510.
* Sirohydrochlorin <=> Cobalt-sirohydrochlorin. Sirohydrochlorin + Cobalt ion <=> Cobalt-sirohydrochlorin + 2 H+ (R05807, EC 4.99.1.3). Catalysed by sirohydrochlorin cobaltochelatase: SY1_17900.
* Cobyrinate <=> Cob(II)yrinate a,c diamide. Cobyrinate + 2 L-Glutamine + 2 ATP + 2 H2O <=> Cob(II)yrinate a,c diamide + 2 L-Glutamate + 2 ADP + 2 Orthophosphate (R05815, EC 6.3.5.11). Catalysed by cobyrinic acid a,c-diamide synthase: SY1_20430.
* 1-(5-Phospho-D-ribosyl)-5-amino-4-imidazolecarboxylate <=> 1-(5'-Phosphoribosyl)-5-amino-4-(N-succinocarboxamide)-imidazole. ATP + 1-(5-Phospho-D-ribosyl)-5-amino-4-imidazolecarboxylate + L-Aspartate <=> ADP + Orthophosphate + 1-(5'-Phosphoribosyl)-5-amino-4-(N-succinocarboxamide)-imidazole (R04591, EC 6.3.2.6). Catalysed by phosphoribosylaminoimidazole-succinocarboxamide synthase: SY1_01320.
* 3-Methyl-2-oxobutanoic acid <=> L-Valine. L-Valine + 2-Oxoglutarate <=> 3-Methyl-2-oxobutanoic acid + L-Glutamate (R01214, EC 2.6.1.42). Catalysed by branched-chain amino acid aminotransferase: SY1_18380.
* (S)-3-Methyl-2-oxopentanoic acid <=> L-Isoleucine. L-Isoleucine + 2-Oxoglutarate <=> (S)-3-Methyl-2-oxopentanoic acid + L-Glutamate (R02199, EC 2.6.1.42). Catalysed by branched-chain amino acid aminotransferase: SY1_18380.
* Hydrogenobyrinate <=> Hydrogenobyrinate a,c diamide. Hydrogenobyrinate + 2 L-Glutamine + 2 ATP + 2 H2O <=> Hydrogenobyrinate a,c diamide + 2 Orthophosphate + 2 L-Glutamate + 2 ADP (R05224, EC 6.3.5.9). Catalysed by cobyrinic acid a,c-diamide synthase: SY1_20430.
* 3-(Imidazol-4-yl)-2-oxopropyl phosphate <=> L-Histidinol phosphate. L-Histidinol phosphate + 2-Oxoglutarate <=> 3-(Imidazol-4-yl)-2-oxopropyl phosphate + L-Glutamate (R03243, EC 2.6.1.9). Catalysed by histidinol-phosphate aminotransferase: SY1_20750.
* Hydroxypyruvate <=> D-Glycerate. D-Glycerate + NAD+ <=> Hydroxypyruvate + NADH + H+ (R01388, EC 1.1.1.26, 1.1.1.29). Catalysed by glyoxylate reductase: SY1_09590; glycerate dehydrogenase: SY1_05600.
* D-Glycerate <=> 2-Phospho-D-glycerate. D-Glycerate + ATP <=> 2-Phospho-D-glycerate + ADP (R08572, EC 2.7.1.165). Catalysed by glycerate 2-kinase: SY1_05510.
* alpha-D-Glucose 6-phosphate <=> beta-D-Glucose 6-phosphate (R02739, EC 5.3.1.9). Catalysed by glucose-6-phosphate isomerase: SY1_12720.
* L-Glutamate <=> L-Glutamyl-tRNA(Glu). tRNA(Glu) + L-Glutamate + ATP <=> L-Glutamyl-tRNA(Glu) + Diphosphate + AMP (R05578, EC 6.1.1.17). Catalysed by glutamyl-tRNA synthetase: SY1_17200.
* 2-Phosphoglycolate <=> Glycolate. 2-Phosphoglycolate + H2O <=> Glycolate + Orthophosphate (R01334, EC 3.1.3.18). Catalysed by phosphoglycolate phosphatase: SY1_16950.
* Glycine <=> Ammonia. Glycine + Tetrahydrofolate + NAD+ <=> 5,10-Methylenetetrahydrofolate + Ammonia + CO2 + NADH + H+ (R01221, EC 1.4.1.27). Catalysed by dihydrolipoyl dehydrogenase: SY1_22540; glycine cleavage system H protein: SY1_05080.
* Malonyl-[acp] methyl ester <=> 3-Ketoglutaryl-[acp] methyl ester. Malonyl-[acp] methyl ester + Malonyl-[acyl-carrier protein] <=> 3-Ketoglutaryl-[acp] methyl ester + CO2 + Acyl-carrier protein (R10115, EC 2.3.1.179). Catalysed by 3-oxoacyl-[acyl-carrier-protein] synthase II: SY1_06730.
* 3-Ketoglutaryl-[acp] methyl ester <=> 3-Hydroxyglutaryl-[acp] methyl ester. 3-Ketoglutaryl-[acp] methyl ester + NADPH + H+ <=> 3-Hydroxyglutaryl-[acp] methyl ester + NADP+ (R10116, EC 1.1.1.100). Catalysed by 3-oxoacyl-[acyl-carrier protein] reductase: SY1_06100.
* Glutaryl-[acp] methyl ester <=> 3-Ketopimeloyl-[acp] methyl ester. Glutaryl-[acp] methyl ester + Malonyl-[acyl-carrier protein] <=> 3-Ketopimeloyl-[acp] methyl ester + CO2 + Acyl-carrier protein (R10119, EC 2.3.1.179). Catalysed by 3-oxoacyl-[acyl-carrier-protein] synthase II: SY1_06730.
* 3-Ketopimeloyl-[acp] methyl ester <=> 3-Hydroxypimeloyl-[acp] methyl ester. 3-Ketopimeloyl-[acp] methyl ester + NADPH + H+ <=> 3-Hydroxypimeloyl-[acp] methyl ester + NADP+ (R10120, EC 1.1.1.100). Catalysed by 3-oxoacyl-[acyl-carrier protein] reductase: SY1_06100.
* D-Ribulose 1-phosphate <=> Glycerone phosphate. D-Ribulose 1-phosphate <=> Glycerone phosphate + Glycolaldehyde (R12696, EC 4.1.2.17). Catalysed by L-fuculose-phosphate aldolase: SY1_04430.
* 2,5-Diamino-6-(5-phospho-D-ribosylamino)pyrimidin-4(3H)-one <=> 5-Amino-6-(5'-phosphoribosylamino)uracil. 2,5-Diamino-6-(5-phospho-D-ribosylamino)pyrimidin-4(3H)-one + H2O <=> 5-Amino-6-(5'-phosphoribosylamino)uracil + Ammonia (R03459, EC 3.5.4.26). Catalysed by diaminohydroxyphosphoribosylaminopyrimidine deaminase / 5-amino-6-(5-phosphoribosylamino)uracil reductase: SY1_21960.
* 5-Amino-6-(5'-phosphoribosylamino)uracil <=> 5-Amino-6-(5'-phospho-D-ribitylamino)uracil. 5-Amino-6-(5'-phospho-D-ribitylamino)uracil + NADP+ <=> 5-Amino-6-(5'-phosphoribosylamino)uracil + NADPH + H+ (R03458, EC 1.1.1.193). Catalysed by diaminohydroxyphosphoribosylaminopyrimidine deaminase / 5-amino-6-(5-phosphoribosylamino)uracil reductase: SY1_21960.
* 5-Amino-6-(1-D-ribitylamino)uracil + L-3,4-Dihydroxybutan-2-one 4-phosphate <=> 6,7-Dimethyl-8-(D-ribityl)lumazine. 5-Amino-6-(1-D-ribitylamino)uracil + L-3,4-Dihydroxybutan-2-one 4-phosphate <=> 6,7-Dimethyl-8-(D-ribityl)lumazine + 2 H2O + Orthophosphate (R04457, EC 2.5.1.78). Catalysed by 6,7-dimethyl-8-ribityllumazine synthase: SY1_21930.
* 6,7-Dimethyl-8-(D-ribityl)lumazine <=> Riboflavin. 2 6,7-Dimethyl-8-(D-ribityl)lumazine <=> Riboflavin + 5-Amino-6-(1-D-ribitylamino)uracil (R00066, EC 2.5.1.9). Catalysed by riboflavin synthase: SY1_21950.
* Riboflavin <=> FMN. ATP + Riboflavin <=> ADP + FMN (R00549, EC 2.7.1.26). Catalysed by riboflavin kinase / FMN adenylyltransferase: SY1_23010.
* FMN <=> FAD. ATP + FMN <=> Diphosphate + FAD (R00161, EC 2.7.7.2). Catalysed by riboflavin kinase / FMN adenylyltransferase: SY1_23010.
* L-Tyrosine <=> Iminoglycine. L-Tyrosine + S-Adenosyl-L-methionine + Reduced acceptor <=> Iminoglycine + 4-Cresol + 5'-Deoxyadenosine + L-Methionine + Acceptor (R10246, EC 4.1.99.19). Catalysed by 2-iminoacetate synthase: SY1_09180.
* UDP-glucose <=> UDP-glucuronate. UDP-glucose + H2O + 2 NAD+ <=> UDP-glucuronate + 2 NADH + 2 H+ (R00286, EC 1.1.1.22). Catalysed by UDPglucose 6-dehydrogenase: SY1_10660.
* D-Xylulose <=> D-Xylulose 5-phosphate. ATP + D-Xylulose <=> ADP + D-Xylulose 5-phosphate (R01639, EC 2.7.1.17). Catalysed by xylulokinase: SY1_15050.
* L-Cystathionine <=> L-Homocysteine. L-Cystathionine + H2O <=> L-Homocysteine + Ammonia + Pyruvate (R01286, EC 4.4.1.13). Catalysed by cysteine-S-conjugate beta-lyase: SY1_04820.
* Adenosyl cobyrinate a,c diamide <=> Adenosyl cobyrinate hexaamide. Adenosyl cobyrinate a,c diamide + 4 L-Glutamine + 4 ATP + 4 H2O <=> Adenosyl cobyrinate hexaamide + 4 L-Glutamate + 4 Orthophosphate + 4 ADP (R05225, EC 6.3.5.10). Catalysed by adenosylcobyric acid synthase: SY1_23850.
* Adenosyl cobyrinate hexaamide <=> Adenosyl cobinamide. ATP + Adenosyl cobyrinate hexaamide + (R)-1-Aminopropan-2-ol <=> ADP + Orthophosphate + Adenosyl cobinamide (R07302, EC 6.3.1.10). Catalysed by adenosylcobinamide-phosphate synthase: SY1_23830.
* Adenosyl cobyrinate hexaamide <=> Adenosyl cobinamide phosphate. Adenosyl cobyrinate hexaamide + D-1-Aminopropan-2-ol O-phosphate + ATP <=> Adenosyl cobinamide phosphate + ADP + Orthophosphate (R06529, EC 6.3.1.10). Catalysed by adenosylcobinamide-phosphate synthase: SY1_23830.
* Dimethylbenzimidazole <=> N1-(5-Phospho-alpha-D-ribosyl)-5,6-dimethylbenzimidazole. Nicotinate D-ribonucleotide + Dimethylbenzimidazole <=> Nicotinate + N1-(5-Phospho-alpha-D-ribosyl)-5,6-dimethylbenzimidazole + H+ (R04148, EC 2.4.2.21). Catalysed by nicotinate-nucleotide--dimethylbenzimidazole phosphoribosyltransferase: SY1_23820.
* L-Leucine <=> 4-Methyl-2-oxopentanoate. L-Leucine + 2-Oxoglutarate <=> 4-Methyl-2-oxopentanoate + L-Glutamate (R01090, EC 2.6.1.42). Catalysed by branched-chain amino acid aminotransferase: SY1_18380.
* 1-Deoxy-D-xylulose 5-phosphate <=> 2-C-Methyl-D-erythritol 4-phosphate. 2-C-Methyl-D-erythritol 4-phosphate + NADP+ <=> 1-Deoxy-D-xylulose 5-phosphate + NADPH + H+ (R05688, EC 1.1.1.267). Catalysed by 1-deoxy-D-xylulose-5-phosphate reductoisomerase: SY1_11250.
* 2-C-Methyl-D-erythritol 4-phosphate <=> 4-(Cytidine 5'-diphospho)-2-C-methyl-D-erythritol. 2-C-Methyl-D-erythritol 4-phosphate + CTP <=> 4-(Cytidine 5'-diphospho)-2-C-methyl-D-erythritol + Diphosphate (R05633, EC 2.7.7.60). Catalysed by 2-C-methyl-D-erythritol 4-phosphate cytidylyltransferase / 2-C-methyl-D-erythritol 2,4-cyclodiphosphate synthase: SY1_21340.
* 2-Phospho-4-(cytidine 5'-diphospho)-2-C-methyl-D-erythritol <=> 2-C-Methyl-D-erythritol 2,4-cyclodiphosphate. 2-Phospho-4-(cytidine 5'-diphospho)-2-C-methyl-D-erythritol <=> 2-C-Methyl-D-erythritol 2,4-cyclodiphosphate + CMP (R05637, EC 4.6.1.12). Catalysed by 2-C-methyl-D-erythritol 4-phosphate cytidylyltransferase / 2-C-methyl-D-erythritol 2,4-cyclodiphosphate synthase: SY1_21340.
* N-(L-Arginino)succinate <=> L-Arginine + Fumarate. N-(L-Arginino)succinate <=> Fumarate + L-Arginine (R01086, EC 4.3.2.1). Catalysed by argininosuccinate lyase: SY1_00810.
* Phosphoenolpyruvate + D-Erythrose 4-phosphate <=> 2-Dehydro-3-deoxy-D-arabino-heptonate 7-phosphate. Phosphoenolpyruvate + D-Erythrose 4-phosphate + H2O <=> 2-Dehydro-3-deoxy-D-arabino-heptonate 7-phosphate + Orthophosphate (R01826, EC 2.5.1.54). Catalysed by 3-deoxy-7-phosphoheptulonate synthase: SY1_14850.
* Shikimate 3-phosphate <=> 5-O-(1-Carboxyvinyl)-3-phosphoshikimate. Phosphoenolpyruvate + Shikimate 3-phosphate <=> Orthophosphate + 5-O-(1-Carboxyvinyl)-3-phosphoshikimate (R03460, EC 2.5.1.19). Catalysed by 3-phosphoshikimate 1-carboxyvinyltransferase: SY1_14810.
* 5-O-(1-Carboxyvinyl)-3-phosphoshikimate <=> Chorismate. 5-O-(1-Carboxyvinyl)-3-phosphoshikimate <=> Chorismate + Orthophosphate (R01714, EC 4.2.3.5). Catalysed by chorismate synthase: SY1_14800.
* Acetate <=> Acetyl phosphate. ATP + Acetate <=> ADP + Acetyl phosphate (R00315, EC 2.7.2.1). Catalysed by acetate kinase: SY1_13130.
* 2-Dehydro-3-deoxy-D-gluconate <=> 2-Dehydro-3-deoxy-6-phospho-D-gluconate. ATP + 2-Dehydro-3-deoxy-D-gluconate <=> ADP + 2-Dehydro-3-deoxy-6-phospho-D-gluconate (R01541, EC 2.7.1.45). Catalysed by 2-dehydro-3-deoxygluconokinase: SY1_10410.
* IMP <=> Inosine. IMP + H2O <=> Inosine + Orthophosphate (R01126, EC 3.1.3.5). Catalysed by 5'-nucleotidase / UDP-sugar diphosphatase: SY1_15220.
* AMP <=> Adenosine. AMP + H2O <=> Adenosine + Orthophosphate (R00183, EC 3.1.3.5). Catalysed by 5'-nucleotidase / UDP-sugar diphosphatase: SY1_15220.
* Inosine <=> Hypoxanthine. Inosine + Orthophosphate <=> Hypoxanthine + alpha-D-Ribose 1-phosphate (R01863, EC 2.4.2.1). Catalysed by purine-nucleoside phosphorylase: SY1_11580.

The pathway described above: Metabolic pathways - Fretibacterium fastidiosum
KEGG pathway sbr01100
Class: Pathway map
